One subsystem of Lactobacillus salivarius strain KLF007 (Tjmoutinho/Lactobacillus), a genome-scale metabolic model of Ligilactobacillus salivarius: 8 reactions and 7 genes.
The model file names no subsystems; reactions are grouped by the subsystem or pathway that their identifiers have in BiGG, VMH, KEGG or MetaCyc, so a group may be only a fragment of its pathway.

- H2O + Nicotinamide → NH3 + Niacin in the cytosol. Nicotinamide amidohydrolase (EC 3.5.1.19, 3.5.1.4), encoded by 1624__SBML_DOT[SBML_DOT__peg_._1534.
- PPi + Nicotinate ribonucleotide ⇌ PRPP + Niacin in the cytosol. Nicotinate D-ribonucleotide:diphosphate phosphoribosyltransferase (EC 2.4.2.11), encoded by 1624__SBML_DOT[SBML_DOT__peg_._1243.
- H+ + PRPP + Quinolinate → CO2 + PPi + Nicotinate ribonucleotide in the cytosol. Nicotinate-nucleotide:pyrophosphate phosphoribosyltransferase (carboxylating) (EC 2.4.2.19), encoded by 1624__SBML_DOT[SBML_DOT__peg_._23.
- ATP + Nicotinate ribonucleotide ⇌ PPi + Deamido-NAD in the cytosol. ATP:nicotinamide-nucleotide adenylyltransferase (EC 2.7.7.1, 2.7.7.18), encoded by 1624__SBML_DOT[SBML_DOT__peg_._1520 or 1624__SBML_DOT[SBML_DOT__peg_._1520.
- ATP + NH3 + Deamido-NAD → NAD + PPi + AMP + 2 H+ in the cytosol. deamido-NAD+:ammonia ligase (AMP-forming) (EC 6.3.1.5, 6.3.5.1), encoded by 1624__SBML_DOT[SBML_DOT__peg_._1242.
- ATP + N-Ribosylnicotinamide ⇌ ADP + H+ + Nicotinamide ribonucleotide in the cytosol. ATP:N-ribosylnicotinamide 5'-phosphotransferase (EC 2.7.1.22), encoded by 1624__SBML_DOT[SBML_DOT__peg_._799.
- ATP + Nicotinamide ribonucleotide ⇌ NAD + PPi in the cytosol. ATP:nicotinamide-nucleotide adenylyltransferase (EC 2.7.7.1, 2.7.7.18), encoded by 1624__SBML_DOT[SBML_DOT__peg_._1520.
- ATP + NAD ⇌ NADP + ADP + H+ in the cytosol. ATP:NAD+ 2'-phosphotransferase (EC 2.7.1.23), encoded by 1624__SBML_DOT[SBML_DOT__peg_._28.

Subsystem: Nicotinate and nicotinamide metabolism